# Biosynthesis of secondary metabolites - Aeromonas salmonicida O23A (part 3 of 3)
KEGG pathway aeo01110
Organism: Aeromonas salmonicida O23A (Prokaryotes > Bacteria > other Gammaproteobacteria > Aeromonas)
Genes are placed on KEGG's reference pathway by orthology. The organism may not use every step.

Further reactions
- Phosphatidate <=> 1-Acyl-sn-glycerol 3-phosphate. Phosphatidate + CoA <=> 1-Acyl-sn-glycerol 3-phosphate + Acyl-CoA (R02241, EC 2.3.1.51). Catalysed by 1-acyl-sn-glycerol-3-phosphate acyltransferase: O23A_p3099.
- 1,2-Diacyl-sn-glycerol <=> Phosphatidate. ATP + 1,2-Diacyl-sn-glycerol <=> ADP + Phosphatidate (R02240, EC 2.7.1.107). Catalysed by diacylglycerol kinase (ATP): O23A_p0862.
- Links Triacylglycerol and 1,2-Diacyl-sn-glycerol. Triacylglycerol + CoA <=> 1,2-Diacyl-sn-glycerol + Acyl-CoA (R02251, EC 2.3.1.20). Catalysed by wax synthase / diacylglycerol O-acyltransferase: O23A_p1416.
- ADP <=> ATP. ATP + NDP <=> ADP + Nucleoside triphosphate (R00331, EC 2.7.4.6). Catalysed by nucleoside-diphosphate kinase: O23A_p1802.
- L-Glutamate 5-semialdehyde <=> L-Glutamyl 5-phosphate. L-Glutamate 5-semialdehyde + Orthophosphate + NADP+ <=> L-Glutamyl 5-phosphate + NADPH + H+ (R03313, EC 1.2.1.41). Catalysed by glutamate-5-semialdehyde dehydrogenase: O23A_p0061.
- N-Acetyl-L-glutamate 5-semialdehyde <=> N-Acetyl-L-glutamate 5-phosphate. N-Acetyl-L-glutamate 5-semialdehyde + Orthophosphate + NADP+ <=> N-Acetyl-L-glutamate 5-phosphate + NADPH + H+ (R03443, EC 1.2.1.38). Catalysed by N-acetyl-gamma-glutamyl-phosphate reductase: O23A_p3067.
- L-Ornithine <=> Putrescine. L-Ornithine <=> Putrescine + CO2 (R00670, EC 4.1.1.17). Catalysed by ornithine decarboxylase: O23A_p0420.
- sn-Glycerol 3-phosphate <=> Glycerone phosphate. sn-Glycerol 3-phosphate + NAD+ <=> Glycerone phosphate + NADH + H+ (R00842, EC 1.1.1.94). Catalysed by glycerol-3-phosphate dehydrogenase (NAD(P)+): O23A_p3407.
- sn-Glycerol 3-phosphate <=> Glycerone phosphate. sn-Glycerol 3-phosphate + NADP+ <=> Glycerone phosphate + NADPH + H+ (R00844, EC 1.1.1.94). Catalysed by glycerol-3-phosphate dehydrogenase (NAD(P)+): O23A_p3407.
- sn-Glycerol 3-phosphate <=> Glycerone phosphate. sn-Glycerol 3-phosphate + FAD <=> Glycerone phosphate + FADH2 (R00848, EC 1.1.5.3). Catalysed by glycerol-3-phosphate dehydrogenase: O23A_p1602, O23A_p1913; glycerol-3-phosphate dehydrogenase subunit B: O23A_p1603; glycerol-3-phosphate dehydrogenase subunit C: O23A_p1604.
- sn-Glycerol 3-phosphate <=> 1-Acyl-sn-glycerol 3-phosphate. sn-Glycerol 3-phosphate + Acyl-CoA <=> 1-Acyl-sn-glycerol 3-phosphate + CoA (R00851, EC 2.3.1.15). Catalysed by glycerol-3-phosphate O-acyltransferase: O23A_p3518.
- sn-Glycerol 3-phosphate <=> 1-Acyl-sn-glycerol 3-phosphate. Acyl phosphate + sn-Glycerol 3-phosphate <=> 1-Acyl-sn-glycerol 3-phosphate + Orthophosphate (R12241, EC 2.3.1.275). Catalysed by acyl phosphate:glycerol-3-phosphate acyltransferase: O23A_p3192.
- D-Ribulose 5-phosphate <=> D-Xylulose 5-phosphate (R01529, EC 5.1.3.1). Catalysed by ribulose-phosphate 3-epimerase: O23A_p0302.
- 2-Polyprenyl-6-methoxyphenol <=> 2-Polyprenyl-6-methoxy-1,4-benzoquinone. 2-Polyprenyl-6-methoxyphenol + Oxygen <=> 2-Polyprenyl-6-methoxy-1,4-benzoquinone + H2O (R08773, EC 1.14.13.-). Catalysed by 2-octaprenyl-6-methoxyphenol hydroxylase: O23A_p1833.
- 2-Polyprenyl-6-methoxy-1,4-benzoquinone <=> 2-Polyprenyl-3-methyl-6-methoxy-1,4-benzoquinone. 2-Polyprenyl-6-methoxy-1,4-benzoquinone + S-Adenosyl-L-methionine <=> 2-Polyprenyl-3-methyl-6-methoxy-1,4-benzoquinone + S-Adenosyl-L-homocysteine (R08774). Catalysed by demethylmenaquinone methyltransferase / 2-methoxy-6-polyprenyl-1,4-benzoquinol methylase: O23A_p3690.
- 2-Polyprenyl-3-methyl-6-methoxy-1,4-benzoquinone <=> 2-Polyprenyl-3-methyl-5-hydroxy-6-methoxy-1,4-benzoquinone. 2-Polyprenyl-3-methyl-6-methoxy-1,4-benzoquinone + Reduced acceptor + Oxygen <=> 2-Polyprenyl-3-methyl-5-hydroxy-6-methoxy-1,4-benzoquinone + Acceptor + H2O (R08775, EC 1.14.13.-). Catalysed by 3-demethoxyubiquinol 3-hydroxylase: O23A_p0245.
- D-Fructose 6-phosphate <=> D-Fructose 1,6-bisphosphate. ATP + D-Fructose 6-phosphate <=> ADP + D-Fructose 1,6-bisphosphate (R00756, EC 2.7.1.11). Catalysed by 6-phosphofructokinase 1: O23A_p1528.
- D-Fructose 1,6-bisphosphate <=> Glycerone phosphate + D-Glyceraldehyde 3-phosphate (R01068, EC 4.1.2.13). Catalysed by fructose-bisphosphate aldolase, class II: O23A_p4446.
- D-Glyceraldehyde 3-phosphate <=> Glycerone phosphate (R01015, EC 5.3.1.1). Catalysed by triosephosphate isomerase (TIM): O23A_p0180, O23A_p1527.
- D-Glyceraldehyde 3-phosphate <=> 3-Phospho-D-glyceroyl phosphate. D-Glyceraldehyde 3-phosphate + Orthophosphate + NAD+ <=> 3-Phospho-D-glyceroyl phosphate + NADH + H+ (R01061, EC 1.2.1.12). Catalysed by glyceraldehyde 3-phosphate dehydrogenase (phosphorylating): O23A_p0123, O23A_p2842.
- D-Glyceraldehyde 3-phosphate + D-Fructose 6-phosphate <=> D-Erythrose 4-phosphate + D-Xylulose 5-phosphate. D-Fructose 6-phosphate + D-Glyceraldehyde 3-phosphate <=> D-Erythrose 4-phosphate + D-Xylulose 5-phosphate (R01067, EC 2.2.1.1). Catalysed by transketolase: O23A_p0358.
- D-Glyceraldehyde 3-phosphate + Sedoheptulose 7-phosphate <=> D-Xylulose 5-phosphate + D-Ribose 5-phosphate. Sedoheptulose 7-phosphate + D-Glyceraldehyde 3-phosphate <=> D-Ribose 5-phosphate + D-Xylulose 5-phosphate (R01641, EC 2.2.1.1). Catalysed by transketolase: O23A_p0358.
- D-Ribose 5-phosphate <=> 5-Phospho-alpha-D-ribose 1-diphosphate. ATP + D-Ribose 5-phosphate <=> AMP + 5-Phospho-alpha-D-ribose 1-diphosphate (R01049, EC 2.7.6.1). Catalysed by ribose-phosphate pyrophosphokinase: O23A_p0328.
- D-Ribose 5-phosphate <=> D-Ribulose 5-phosphate (R01056, EC 5.3.1.6). Catalysed by ribose 5-phosphate isomerase A: O23A_p0864.
- D-Glyceraldehyde 3-phosphate + Sedoheptulose 7-phosphate <=> D-Erythrose 4-phosphate + D-Fructose 6-phosphate. Sedoheptulose 7-phosphate + D-Glyceraldehyde 3-phosphate <=> D-Erythrose 4-phosphate + D-Fructose 6-phosphate (R08575, EC 2.2.1.2). Catalysed by transaldolase: O23A_p0342.
- D-Fructose 6-phosphate <=> D-Fructose 1,6-bisphosphate. D-Fructose 1,6-bisphosphate + H2O <=> D-Fructose 6-phosphate + Orthophosphate (R00762, EC 3.1.3.11). Catalysed by fructose-1,6-bisphosphatase II: O23A_p4125; fructose-1,6-bisphosphatase I: O23A_p1170.
- L-2-Aminoadipate <=> 2-Oxoadipate. L-2-Aminoadipate + 2-Oxoglutarate <=> 2-Oxoadipate + L-Glutamate (R01939, EC 2.6.1.39). Catalysed by 2-aminoadipate transaminase: O23A_p0007.
- 2-Oxoadipate <=> Glutaryl-CoA. 2-Oxoadipate + CoA + NAD+ <=> Glutaryl-CoA + CO2 + NADH + H+ (R01933, EC 1.2.1.-). Catalysed by dihydrolipoyl dehydrogenase: O23A_p3211; 2-oxoglutarate dehydrogenase E2 component (dihydrolipoamide succinyltransferase): O23A_p1641.
- Indole <=> L-Tryptophan. L-Serine + Indole <=> L-Tryptophan + H2O (R00674, EC 4.2.1.20). Catalysed by tryptophan synthase alpha chain: O23A_p0632; tryptophan synthase beta chain: O23A_p0633.
- L-Arginine <=> L-Citrulline. L-Arginine + H2O <=> L-Citrulline + Ammonia (R00552, EC 3.5.3.6). Catalysed by arginine deiminase: O23A_p3927.
- L-Arginine <=> Agmatine. L-Arginine <=> Agmatine + CO2 (R00566, EC 4.1.1.19). Catalysed by arginine decarboxylase: O23A_p1952.
- Agmatine <=> N-Carbamoylputrescine. Agmatine + H2O <=> N-Carbamoylputrescine + Ammonia (R01416, EC 3.5.3.12). Catalysed by agmatine deiminase: O23A_p4338.
- Prephenate <=> 3-(4-Hydroxyphenyl)pyruvate. Prephenate + NAD+ <=> 3-(4-Hydroxyphenyl)pyruvate + CO2 + NADH + H+ (R01728, EC 1.3.1.12). Catalysed by chorismate mutase / prephenate dehydrogenase: O23A_p1910.
- Isocitrate <=> 2-Oxoglutarate. Isocitrate + NAD+ <=> 2-Oxoglutarate + CO2 + NADH + H+ (R00709, EC 1.1.1.41). Catalysed by isocitrate dehydrogenase (NAD+): O23A_p2469.
- Isocitrate <=> Oxalosuccinate. Isocitrate + NADP+ <=> Oxalosuccinate + NADPH + H+ (R01899, EC 1.1.1.42). Catalysed by isocitrate dehydrogenase: O23A_p2212.
- Oxalosuccinate <=> 2-Oxoglutarate. Oxalosuccinate <=> 2-Oxoglutarate + CO2 (R00268, EC 1.1.1.42). Catalysed by isocitrate dehydrogenase: O23A_p2212.
- (S)-Malate <=> Fumarate. (S)-Malate <=> Fumarate + H2O (R01082, EC 4.2.1.2). Catalysed by fumarate hydratase, class I: O23A_p1577; fumarate hydratase, class II: O23A_p0193.
- D-Glucose 1-phosphate <=> alpha-D-Glucose 6-phosphate (R00959, EC 5.4.2.2). Catalysed by phosphoglucomutase: O23A_p2033.
- alpha-D-Glucose 6-phosphate <=> beta-D-Glucose 6-phosphate (R02739, EC 5.1.3.15, 5.3.1.9). Catalysed by glucose-6-phosphate 1-epimerase: O23A_p2843; glucose-6-phosphate isomerase: O23A_p3547.
- D-Glucono-1,5-lactone 6-phosphate <=> 6-Phospho-D-gluconate. D-Glucono-1,5-lactone 6-phosphate + H2O <=> 6-Phospho-D-gluconate (R02035, EC 3.1.1.31). Catalysed by 6-phosphogluconolactonase: O23A_p2343.
- alpha-D-Glucose 6-phosphate <=> beta-D-Fructose 6-phosphate (R02740, EC 5.3.1.9). Catalysed by glucose-6-phosphate isomerase: O23A_p3547.
- alpha-D-Glucose 6-phosphate <=> D-Fructose 6-phosphate (R13199, EC 5.3.1.9). Catalysed by glucose-6-phosphate isomerase: O23A_p3547.
- D-Glucose 1-phosphate <=> D-Glucose 6-phosphate (R08639, EC 5.4.2.2). Catalysed by phosphoglucomutase: O23A_p2033.
- D-Glucose 6-phosphate <=> D-Glucose. ATP + D-Glucose <=> ADP + D-Glucose 6-phosphate (R00299, EC 2.7.1.2). Catalysed by glucokinase: O23A_p0526.
- D-Gluconic acid <=> 6-Phospho-D-gluconate. ATP + D-Gluconic acid <=> ADP + 6-Phospho-D-gluconate (R01737, EC 2.7.1.12). Catalysed by gluconokinase: O23A_p3416.
- D-Glucose 6-phosphate <=> D-Fructose 6-phosphate (R00771, EC 5.3.1.9). Catalysed by glucose-6-phosphate isomerase: O23A_p3547.
- 1D-myo-Inositol 3-phosphate <=> myo-Inositol. 1D-myo-Inositol 3-phosphate + H2O <=> myo-Inositol + Orthophosphate (R01187, EC 3.1.3.25). Catalysed by myo-inositol-1(or 4)-monophosphatase: O23A_p1847.
- Starch <=> D-Glucose 1-phosphate. Starch + Orthophosphate <=> Amylose + D-Glucose 1-phosphate (R02111, EC 2.4.1.1). Catalysed by glycogen phosphorylase: O23A_p1573; 4-alpha-glucanotransferase: O23A_p2840; pullulanase: O23A_p3015.
- Starch <=> Maltose + Dextrin. Starch <=> Dextrin + Maltose (R02112, EC 3.2.1.1, 3.2.1.133). Catalysed by alpha-amylase: O23A_p0454, O23A_p2405, O23A_p4492; cyclomaltodextrinase / maltogenic alpha-amylase / neopullulanase: O23A_p4158.
- Maltodextrin <=> Maltose. Maltodextrin + H2O <=> Maltose (R11262, EC 3.2.1.1, 3.2.1.133). Catalysed by alpha-amylase: O23A_p0454, O23A_p2405, O23A_p4492; cyclomaltodextrinase / maltogenic alpha-amylase / neopullulanase: O23A_p4158.
- L-Homoserine <=> O-Succinyl-L-homoserine. Succinyl-CoA + L-Homoserine <=> CoA + O-Succinyl-L-homoserine (R01777, EC 2.3.1.46). Catalysed by homoserine O-succinyltransferase/O-acetyltransferase: O23A_p4151.
- O-Succinyl-L-homoserine <=> Succinate + L-Cystathionine. O-Succinyl-L-homoserine + L-Cysteine <=> L-Cystathionine + Succinate (R03260, EC 2.5.1.48). Catalysed by cystathionine gamma-synthase: O23A_p4258.
- Succinate <=> Succinyl-CoA. ATP + Succinate + CoA <=> ADP + Orthophosphate + Succinyl-CoA (R00405, EC 6.2.1.5). Catalysed by succinyl-CoA synthetase alpha subunit: O23A_p1639; succinyl-CoA synthetase beta subunit: O23A_p1640.
- Succinate <=> Fumarate. Quinone + Succinate <=> Hydroquinone + Fumarate (R02164, EC 1.3.5.1). Catalysed by succinate dehydrogenase flavoprotein subunit: O23A_p1644; succinate dehydrogenase iron-sulfur subunit: O23A_p1643; succinate dehydrogenase cytochrome b subunit: O23A_p1646; succinate dehydrogenase membrane anchor subunit: O23A_p1645; succinate dehydrogenase flavoprotein subunit: O23A_p0276; succinate dehydrogenase iron-sulfur subunit: O23A_p0275; succinate dehydrogenase subunit C: O23A_p0274; succinate dehydrogenase subunit D: O23A_p0273.
- L-Threonine <=> 2-Oxobutanoate. L-Threonine <=> 2-Oxobutanoate + Ammonia (R00996, EC 4.3.1.19). Catalysed by threonine dehydratase: O23A_p3816.
- Fe-coproporphyrin III <=> Coproporphyrin III. Fe-coproporphyrin III + 2 H+ <=> Coproporphyrin III + Fe2+ (R11329, EC 4.99.1.9). Catalysed by protoporphyrin/coproporphyrin ferrochelatase: O23A_p1117.
- Aminofructose 6-phosphate <=> Iminoerythrose 4-phosphate. Aminofructose 6-phosphate + D-Ribose 5-phosphate <=> Iminoerythrose 4-phosphate + Sedoheptulose 7-phosphate (R06590, EC 2.2.1.1). Catalysed by transketolase: O23A_p0358.
- AMP <=> ADP. ATP + AMP <=> 2 ADP (R00127, EC 2.7.4.3). Catalysed by adenylate kinase: O23A_p1116.
- IMP <=> 1-(5'-Phosphoribosyl)-5-formamido-4-imidazolecarboxamide. IMP + H2O <=> 1-(5'-Phosphoribosyl)-5-formamido-4-imidazolecarboxamide (R01127, EC 3.5.4.10). Catalysed by phosphoribosylaminoimidazolecarboxamide formyltransferase / IMP cyclohydrolase: O23A_p4496.
- IMP <=> Xanthosine 5'-phosphate. IMP + NAD+ + H2O <=> Xanthosine 5'-phosphate + NADH + H+ (R01130, EC 1.1.1.205). Catalysed by IMP dehydrogenase: O23A_p1159.
- Xanthosine 5'-phosphate <=> Xanthine. Xanthosine 5'-phosphate + Diphosphate <=> Xanthine + 5-Phospho-alpha-D-ribose 1-diphosphate (R02142, EC 2.4.2.22, 2.4.2.8). Catalysed by hypoxanthine phosphoribosyltransferase: O23A_p2826; xanthine phosphoribosyltransferase: O23A_p0057.
- Xanthosine 5'-phosphate <=> Xanthosine. Xanthosine 5'-phosphate + H2O <=> Xanthosine + Orthophosphate (R02719, EC 3.1.3.5). Catalysed by 5'-nucleotidase: O23A_p0327, O23A_p1655; 5'-nucleotidase: O23A_p0941; 5'/3'-nucleotidase: O23A_p4481; 5'-nucleotidase / UDP-sugar diphosphatase: O23A_p2656.
- Xanthosine <=> Xanthine. Xanthosine + Orthophosphate <=> Xanthine + alpha-D-Ribose 1-phosphate (R02297, EC 2.4.2.1). Catalysed by purine-nucleoside phosphorylase: O23A_p2297, O23A_p4299; purine/pyrimidine-nucleoside phosphorylase: O23A_p1296.
- L-Asparagine <=> L-Aspartate. ATP + L-Aspartate + Ammonia <=> AMP + Diphosphate + L-Asparagine (R00483, EC 6.3.1.1). Catalysed by aspartate--ammonia ligase: O23A_p3954.
- L-Asparagine <=> L-Aspartate. L-Asparagine + H2O <=> L-Aspartate + Ammonia (R00485, EC 3.5.1.1). Catalysed by L-asparaginase: O23A_p0121, O23A_p3176.
- Sulfate <=> Adenylyl sulfate. ATP + Sulfate <=> Diphosphate + Adenylyl sulfate (R00529, EC 2.7.7.4). Catalysed by sulfate adenylyltransferase subunit 1: O23A_p4426; sulfate adenylyltransferase subunit 2: O23A_p4425.
- L-Asparagine <=> L-Aspartate. ATP + L-Aspartate + L-Glutamine + H2O <=> AMP + Diphosphate + L-Asparagine + L-Glutamate (R00578, EC 6.3.5.4). Catalysed by asparagine synthase (glutamine-hydrolysing): O23A_p0938.
- N-Acetylornithine <=> L-Ornithine. N-Acetylornithine + H2O <=> Acetate + L-Ornithine (R00669, EC 3.5.1.16). Catalysed by acetylornithine deacetylase: O23A_p3068.
- Ethanol <=> Acetaldehyde. Ethanol + NAD+ <=> Acetaldehyde + NADH + H+ (R00754, EC 1.1.1.1). Catalysed by S-(hydroxymethyl)glutathione dehydrogenase / alcohol dehydrogenase: O23A_p3497; acetaldehyde dehydrogenase / alcohol dehydrogenase: O23A_p0983; alcohol dehydrogenase: O23A_p2110.
- 5-Phosphoribosylamine <=> 5-Phospho-alpha-D-ribose 1-diphosphate. 5-Phosphoribosylamine + Diphosphate + L-Glutamate <=> L-Glutamine + 5-Phospho-alpha-D-ribose 1-diphosphate + H2O (R01072, EC 2.4.2.14). Catalysed by amidophosphoribosyltransferase: O23A_p1704.
- L-Leucine <=> 4-Methyl-2-oxopentanoate. L-Leucine + 2-Oxoglutarate <=> 4-Methyl-2-oxopentanoate + L-Glutamate (R01090, EC 2.6.1.42). Catalysed by branched-chain amino acid aminotransferase: O23A_p3814.
- Butanoyl-CoA <=> Crotonoyl-CoA. Butanoyl-CoA + NAD+ <=> Crotonoyl-CoA + NADH + H+ (R01171, EC 1.3.1.44). Catalysed by enoyl-[acyl-carrier protein] reductase / trans-2-enoyl-CoA reductase (NAD+): O23A_p0968, O23A_p3586.
- alpha-D-Glucose <=> beta-D-Glucose (R01602, EC 5.1.3.3). Catalysed by aldose 1-epimerase: O23A_p3910.
- beta-D-Glucose <=> beta-D-Glucose 6-phosphate. ATP + beta-D-Glucose <=> ADP + beta-D-Glucose 6-phosphate (R01600, EC 2.7.1.2). Catalysed by glucokinase: O23A_p0526.
- beta-D-Glucose <=> beta-D-Glucose 6-phosphate. Polyphosphate + beta-D-Glucose <=> Polyphosphate + beta-D-Glucose 6-phosphate (R02187, EC 2.7.1.63). Catalysed by polyphosphate glucokinase: O23A_p2746.
- Apo-[acyl-carrier protein] <=> Acyl-carrier protein. CoA + Apo-[acyl-carrier protein] <=> Adenosine 3',5'-bisphosphate + Acyl-carrier protein (R01625, EC 2.7.8.7). Catalysed by enterobactin synthetase component D / holo-[acyl-carrier protein] synthase: O23A_p1135.
- alpha-D-Glucose <=> alpha-D-Glucose 6-phosphate. ATP + alpha-D-Glucose <=> ADP + alpha-D-Glucose 6-phosphate (R01786, EC 2.7.1.2). Catalysed by glucokinase: O23A_p0526.
- (S)-3-Hydroxybutanoyl-CoA <=> Acetoacetyl-CoA. (S)-3-Hydroxybutanoyl-CoA + NAD+ <=> Acetoacetyl-CoA + NADH + H+ (R01975, EC 1.1.1.35). Catalysed by 3-hydroxyacyl-CoA dehydrogenase / enoyl-CoA hydratase / 3-hydroxybutyryl-CoA epimerase: O23A_p1313; 3-hydroxyacyl-CoA dehydrogenase / enoyl-CoA hydratase / 3-hydroxybutyryl-CoA epimerase / enoyl-CoA isomerase: O23A_p3753.
- alpha-D-Glucose <=> alpha-D-Glucose 6-phosphate. Polyphosphate + alpha-D-Glucose <=> Polyphosphate + alpha-D-Glucose 6-phosphate (R02189, EC 2.7.1.63). Catalysed by polyphosphate glucokinase: O23A_p2746.
- N-Acetylornithine <=> N-Acetyl-L-glutamate 5-semialdehyde. N-Acetylornithine + 2-Oxoglutarate <=> N-Acetyl-L-glutamate 5-semialdehyde + L-Glutamate (R02283, EC 2.6.1.11). Catalysed by acetylornithine/N-succinyldiaminopimelate aminotransferase: O23A_p0307.
- Prunasin <=> Mandelonitrile. Prunasin + H2O <=> Mandelonitrile + D-Glucose (R02558, EC 3.2.1.21). Catalysed by beta-glucosidase: O23A_p0911.
- Long-chain acyl-CoA <=> Long-chain alcohol. Long-chain acyl-CoA + 2 NADPH + 2 H+ <=> Long-chain alcohol + 2 NADP+ + CoA (R10104, EC 1.2.1.84). Catalysed by alcohol-forming fatty acyl-CoA reductase: O23A_p1411.
- Long-chain alcohol <=> Wax ester. Long-chain acyl-CoA + Long-chain alcohol <=> CoA + Wax ester (R13459, EC 2.3.1.75). Catalysed by wax synthase / diacylglycerol O-acyltransferase: O23A_p1416.
- Prunasin <=> Amygdalin. Prunasin + D-Glucose <=> Amygdalin + H2O (R02985, EC 3.2.1.21). Catalysed by beta-glucosidase: O23A_p0911.
- (S)-3-Hydroxybutanoyl-CoA <=> Crotonoyl-CoA. (S)-3-Hydroxybutanoyl-CoA <=> Crotonoyl-CoA + H2O (R03026, EC 4.2.1.17). Catalysed by 3-hydroxyacyl-CoA dehydrogenase / enoyl-CoA hydratase / 3-hydroxybutyryl-CoA epimerase: O23A_p1313; 3-hydroxyacyl-CoA dehydrogenase / enoyl-CoA hydratase / 3-hydroxybutyryl-CoA epimerase / enoyl-CoA isomerase: O23A_p3753.
- Links (S)-2-Methylbutanoyl-CoA and CoA. (S)-2-Methylbutanoyl-CoA + Enzyme N6-(dihydrolipoyl)lysine <=> CoA + [Dihydrolipoyllysine-residue (2-methylpropanoyl)transferase] S-(2-methylbutanoyl)dihydrolipoyllysine (R03174, EC 2.3.1.168). Catalysed by 2-oxoisovalerate dehydrogenase E2 component (dihydrolipoyl transacylase): O23A_p0683.
- 5-Phosphoribosylamine <=> 5'-Phosphoribosylglycinamide. ATP + 5-Phosphoribosylamine + Glycine <=> ADP + Orthophosphate + 5'-Phosphoribosylglycinamide (R04144, EC 6.3.4.13). Catalysed by phosphoribosylamine---glycine ligase: O23A_p4495.
- 5'-Phosphoribosylglycinamide <=> 5'-Phosphoribosyl-N-formylglycinamide. 10-Formyltetrahydrofolate + 5'-Phosphoribosylglycinamide <=> Tetrahydrofolate + 5'-Phosphoribosyl-N-formylglycinamide (R04325, EC 2.1.2.2). Catalysed by phosphoribosylglycinamide formyltransferase 1: O23A_p0723.
- 5'-Phosphoribosyl-N-formylglycinamide <=> 2-(Formamido)-N1-(5'-phosphoribosyl)acetamidine. ATP + 5'-Phosphoribosyl-N-formylglycinamide + L-Glutamine + H2O <=> ADP + Orthophosphate + 2-(Formamido)-N1-(5'-phosphoribosyl)acetamidine + L-Glutamate (R04463, EC 6.3.5.3). Catalysed by phosphoribosylformylglycinamidine synthase: O23A_p1791.
- 2-(Formamido)-N1-(5'-phosphoribosyl)acetamidine <=> Aminoimidazole ribotide. ATP + 2-(Formamido)-N1-(5'-phosphoribosyl)acetamidine <=> ADP + Orthophosphate + Aminoimidazole ribotide (R04208, EC 6.3.3.1). Catalysed by phosphoribosylformylglycinamidine cyclo-ligase: O23A_p0724.
- Aminoimidazole ribotide <=> 5-Carboxyamino-1-(5-phospho-D-ribosyl)imidazole. ATP + Aminoimidazole ribotide + HCO3- <=> ADP + Orthophosphate + 5-Carboxyamino-1-(5-phospho-D-ribosyl)imidazole (R07404, EC 6.3.4.18). Catalysed by 5-(carboxyamino)imidazole ribonucleotide synthase: O23A_p3561.
- 5-Carboxyamino-1-(5-phospho-D-ribosyl)imidazole <=> 1-(5-Phospho-D-ribosyl)-5-amino-4-imidazolecarboxylate (R07405, EC 5.4.99.18). Catalysed by 5-(carboxyamino)imidazole ribonucleotide mutase: O23A_p3446, O23A_p3560.
- 1-(5-Phospho-D-ribosyl)-5-amino-4-imidazolecarboxylate <=> 1-(5'-Phosphoribosyl)-5-amino-4-(N-succinocarboxamide)-imidazole. ATP + 1-(5-Phospho-D-ribosyl)-5-amino-4-imidazolecarboxylate + L-Aspartate <=> ADP + Orthophosphate + 1-(5'-Phosphoribosyl)-5-amino-4-(N-succinocarboxamide)-imidazole (R04591, EC 6.3.2.6). Catalysed by phosphoribosylaminoimidazole-succinocarboxamide synthase: O23A_p2767.
- 1-(5'-Phosphoribosyl)-5-amino-4-(N-succinocarboxamide)-imidazole <=> 1-(5'-Phosphoribosyl)-5-amino-4-imidazolecarboxamide. 1-(5'-Phosphoribosyl)-5-amino-4-(N-succinocarboxamide)-imidazole <=> Fumarate + 1-(5'-Phosphoribosyl)-5-amino-4-imidazolecarboxamide (R04559, EC 4.3.2.2). Catalysed by adenylosuccinate lyase: O23A_p0607.
- 1-(5'-Phosphoribosyl)-5-amino-4-imidazolecarboxamide <=> 1-(5'-Phosphoribosyl)-5-formamido-4-imidazolecarboxamide. 10-Formyltetrahydrofolate + 1-(5'-Phosphoribosyl)-5-amino-4-imidazolecarboxamide <=> Tetrahydrofolate + 1-(5'-Phosphoribosyl)-5-formamido-4-imidazolecarboxamide (R04560, EC 2.1.2.3). Catalysed by phosphoribosylaminoimidazolecarboxamide formyltransferase / IMP cyclohydrolase: O23A_p4496.
- 5'-Phosphoribosylglycinamide <=> 5'-Phosphoribosyl-N-formylglycinamide. Formate + ATP + 5'-Phosphoribosylglycinamide <=> ADP + Orthophosphate + 5'-Phosphoribosyl-N-formylglycinamide (R06974, EC 6.3.1.21). Catalysed by phosphoribosylglycinamide formyltransferase 2: O23A_p1275.
- (2S,3S)-3-Hydroxy-2-methylbutanoyl-CoA <=> 2-Methylacetoacetyl-CoA. (2S,3S)-3-Hydroxy-2-methylbutanoyl-CoA + NAD+ <=> 2-Methylacetoacetyl-CoA + NADH + H+ (R04203, EC 1.1.1.35). Catalysed by 3-hydroxyacyl-CoA dehydrogenase / enoyl-CoA hydratase / 3-hydroxybutyryl-CoA epimerase: O23A_p1313; 3-hydroxyacyl-CoA dehydrogenase / enoyl-CoA hydratase / 3-hydroxybutyryl-CoA epimerase / enoyl-CoA isomerase: O23A_p3753.
- (2S,3S)-3-Hydroxy-2-methylbutanoyl-CoA <=> 2-Methylbut-2-enoyl-CoA. (2S,3S)-3-Hydroxy-2-methylbutanoyl-CoA <=> 2-Methylbut-2-enoyl-CoA + H2O (R04204, EC 4.2.1.17). Catalysed by 3-hydroxyacyl-CoA dehydrogenase / enoyl-CoA hydratase / 3-hydroxybutyryl-CoA epimerase: O23A_p1313; 3-hydroxyacyl-CoA dehydrogenase / enoyl-CoA hydratase / 3-hydroxybutyryl-CoA epimerase / enoyl-CoA isomerase: O23A_p3753.
- 2-Octaprenyl-6-methoxy-1,4-benzoquinone <=> 2-Octaprenyl-3-methyl-6-methoxy-1,4-benzoquinone. 2-Octaprenyl-6-methoxy-1,4-benzoquinone + S-Adenosyl-L-methionine <=> 2-Octaprenyl-3-methyl-6-methoxy-1,4-benzoquinone + S-Adenosyl-L-homocysteine (R04990). Catalysed by demethylmenaquinone methyltransferase / 2-methoxy-6-polyprenyl-1,4-benzoquinol methylase: O23A_p3690.
- 2-Octaprenyl-3-methyl-5-hydroxy-6-methoxy-1,4-benzoquinone <=> Ubiquinone-8. 2-Octaprenyl-3-methyl-5-hydroxy-6-methoxy-1,4-benzoquinone + S-Adenosyl-L-methionine <=> Ubiquinone-8 + S-Adenosyl-L-homocysteine (R05614, EC 2.1.1.64). Catalysed by 2-polyprenyl-6-hydroxyphenyl methylase / 3-demethylubiquinone-9 3-methyltransferase: O23A_p1342.
- UDP-glucose <=> D-Glucose 1-phosphate. UTP + D-Glucose 1-phosphate <=> Diphosphate + UDP-glucose (R00289, EC 2.7.7.9). Catalysed by UTP--glucose-1-phosphate uridylyltransferase: O23A_p4538.
- D-Fructose <=> D-Fructose 6-phosphate. ATP + D-Fructose <=> ADP + D-Fructose 6-phosphate (R00760, EC 2.7.1.4). Catalysed by fructokinase: O23A_p2264, O23A_p3171, O23A_p4443.
- Sucrose <=> D-Fructose. Sucrose + H2O <=> D-Fructose + D-Glucose (R00801, EC 3.2.1.20, 3.2.1.26). Catalysed by alpha-glucosidase: O23A_p3866; beta-fructofuranosidase: O23A_p2262.
- (S)-3-Methyl-2-oxopentanoic acid + Enzyme N6-(lipoyl)lysine <=> [Dihydrolipoyllysine-residue (2-methylpropanoyl)transferase] S-(2-methylbutanoyl)dihydrolipoyllysine + CO2 (R04225, EC 1.2.4.4). Catalysed by 2-oxoisovalerate dehydrogenase E1 component subunit alpha: O23A_p0680; 2-oxoisovalerate dehydrogenase E1 component subunit beta: O23A_p0682.
- Enzyme N6-(dihydrolipoyl)lysine + NAD+ <=> Enzyme N6-(lipoyl)lysine + NADH + H+ (R07618, EC 1.8.1.4). Catalysed by dihydrolipoyl dehydrogenase: O23A_p3211.
- Sinigrin-6-phosphate + H2O <=> Allyl isothiocyanate + Sulfate + D-Glucose 6-phosphate (R13792, EC 3.2.1.86). Catalysed by 6-phospho-beta-glucosidase: O23A_p1252, O23A_p3169.

Other genes on the map
- O23A_p3713: Thiosulfate sulfurtransferase GlpE [K02439; EC 2.8.1.1]
- O23A_p1439: Phosphate/acyl-ACP acyltransferase PlsX [K03621; EC 2.3.1.274]
- O23A_p0208: PvcB protein [K22874; EC 1.14.20.9, 1.14.20.10]
- O23A_p0207: PvcA protein [K22952; EC 4.1.99.24]
- O23A_p1814: Putative lipid carrier protein [K24843]

Modules complete in this genome
- Valine/isoleucine biosynthesis, pyruvate => valine / 2-oxobutanoate => isoleucine (M00019)
- Cysteine biosynthesis, serine => cysteine (M00021)
- Shikimate pathway, phosphoenolpyruvate + erythrose-4P => chorismate (M00022)
- Tryptophan biosynthesis, chorismate => tryptophan (M00023)
- Phenylalanine biosynthesis, chorismate => phenylpyruvate => phenylalanine (M00024)
- Riboflavin biosynthesis, plants and bacteria, GTP => riboflavin/FMN/FAD (M00125)
- Histidine biosynthesis, PRPP => histidine (M00026)
- Glyoxylate cycle (M00012)
- Menaquinone biosynthesis, chorismate (+ polyprenyl-PP) => menaquinol (M00116)
- Ubiquinone biosynthesis, prokaryotes, chorismate (+ polyprenyl-PP) => ubiquinol (M00117)
- Threonine biosynthesis, aspartate => homoserine => threonine (M00018)
- Heme biosynthesis, plants and bacteria, glutamate => heme (M00121)
- Leucine biosynthesis, 2-oxoisovalerate => 2-oxoisocaproate (M00432)
- Siroheme biosynthesis, glutamyl-tRNA => siroheme (M00846)
- dTDP-L-Rha biosynthesis, Glc-1P => dTDP-L-Rha (M00793)
- Ubiquinone biosynthesis, O2-independent, prokaryotes, chorismate (+ polyprenyl-PP) => ubiquinol (M00989)

Related pathways
- Glycolysis / Gluconeogenesis; Citrate cycle (TCA cycle); Pentose phosphate pathway; Ascorbate and aldarate metabolism; Ubiquinone and other terpenoid-quinone biosynthesis; Arginine biosynthesis; Purine metabolism; Alanine, aspartate and glutamate metabolism; Glycine, serine and threonine metabolism; Monobactam biosynthesis; Cysteine and methionine metabolism; Valine, leucine and isoleucine degradation; Valine, leucine and isoleucine biosynthesis; Lysine biosynthesis; Carbapenem biosynthesis; Histidine metabolism; Tryptophan metabolism; Phenylalanine, tyrosine and tryptophan biosynthesis; Novobiocin biosynthesis; Cyanoamino acid metabolism; Starch and sucrose metabolism; Streptomycin biosynthesis; Polyketide sugar unit biosynthesis; Acarbose and validamycin biosynthesis; Glycerophospholipid metabolism; alpha-Linolenic acid metabolism; Glyoxylate and dicarboxylate metabolism; Butanoate metabolism; Riboflavin metabolism; Pantothenate and CoA biosynthesis; Porphyrin metabolism; Terpenoid backbone biosynthesis; Biosynthesis of various other secondary metabolites; Biosynthesis of various plant secondary metabolites; Biosynthesis of siderophore group nonribosomal peptides
